# Cardiolipin Biosynthesis CL(20:3(11Z,14Z,17Z)/18:4(6Z,9Z,12Z,15Z)/18:1(9Z)/20:2(11Z,14Z)) (SMP0244136)

Organism: Homo sapiens
Category: Metabolite Pathway / Metabolic

## Summary
Cardiolipin (CL) is an important component of the inner mitochondrial membrane where it constitutes about 20% of the total lipid composition. It is essential for the optimal function of numerous enzymes that are involved in mitochondrial energy metabolism (Wikipedia). Cardiolipin biosynthesis occurs mainly in the mitochondria, but there also exists an alternative synthesis route for CDP-diacylglycerol that takes place in the endoplasmic reticulum. This second route may supplement this pathway. All membrane-localized enzymes are coloured dark green in the image. First, dihydroxyacetone phosphate (or glycerone phosphate) from glycolysis is used by the cytosolic enzyme glycerol-3-phosphate dehydrogenase [NAD(+)] to synthesize sn-glycerol 3-phosphate. Second, the mitochondrial outer membrane enzyme glycerol-3-phosphate acyltransferase esterifies an acyl-group to the sn-1 position of sn-glycerol 3-phosphate to form 1-acyl-sn-glycerol 3-phosphate (lysophosphatidic acid or LPA). Third, the enzyme 1-acyl-sn-glycerol-3-phosphate acyltransferase converts LPA into phosphatidic acid (PA or 1,2-diacyl-sn-glycerol 3-phosphate) by esterifying an acyl-group to the sn-2 position of the glycerol backbone. PA is then transferred to the inner mitochondrial membrane to continue cardiolipin synthesis. Fourth, magnesium-dependent phosphatidate cytidylyltransferase catalyzes the conversion of PA into CDP-diacylglycerol. Fifth, CDP-diacylglycerol--glycerol-3-phosphate 3-phosphatidyltransferase synthesizes phosphatidylglycerophosphate (PGP). Sixth, phosphatidylglycerophosphatase and protein-tyrosine phosphatase dephosphorylates PGP to form phosphatidylglycerol (PG). Last, cardiolipin synthase catalyzes the synthesis of cardiolipin by transferring a phosphatidyl group from a second CDP-diacylglycerol to PG. It requires a divalent metal cation cofactor.

## Reactions among these elements
1. Dihydroxyacetone phosphate + NADH => Glycerol 3-phosphate + NAD; catalyst: Glycerol-3-phosphate dehydrogenase [NAD(+)], cytoplasmic (GPD1)

## Proteins
Glycerol-3-phosphate dehydrogenase [NAD(+)], cytoplasmic (GPD1, P21695); 1-Acyl-sn-glycerol-3-phosphate acyltransferase epsilon (AGPAT5, Q9NUQ2); Phosphatidate cytidylyltransferase 2 (CDS2, O95674); CDP-diacylglycerol--glycerol-3-phosphate 3-phosphatidyltransferase, mitochondrial (PGS1, Q32NB8); Phosphatidylglycerophosphatase and protein-tyrosine phosphatase 1 (PTPMT1, Q8WUK0); Cardiolipin synthase (CRLS1, Q9UJA2); Glycerol-3-phosphate acyltransferase

## Genes in the diagram
GPAM

## Metabolites
Coenzyme A; Cytidine monophosphate; Cytidine triphosphate; Dihydroxyacetone phosphate; Eicosatrienoyl-CoA; Glycerol 3-phosphate; Hydrogen Ion; NAD; NADH; PG(16:0/16:0); Phosphate; Pyrophosphate; Stearidonoyl-CoA; Water

## References
PMID 16678169, PMID 21173190, PMID 22409430, PMID 16460752, PMID 24549054, PMID 7772607, PMID 14702039, PMID 17974005